AGORA2 Enterococcus faecalis B2202: Squalene and cholesterol synthesis
Organism: Enterococcus faecalis B2202
5 reactions and 5 genes.

reaction | equation | compartment | EC | gene rule | PMID
HMGCOAS: Hydroxymethylglutaryl CoA synthase | CoA + H+ + Hydroxymethylglutaryl-CoA <-> Acetoacetyl-CoA + Acetyl-CoA + H2O | cytosol | 2.3.3.10 | SOA_RS11480 | -
MEVK1c: Mevalonate Kinase (ATP) Cytosol | ATP + (R)-mevalonate -> (R)-5-phosphonatomevalonate(3-) + ADP + H+ | cytosol | - | SOA_RS09165 | -
PMEVKc: Phosphomevalonate Kinase, Cytosol | (R)-5-phosphonatomevalonate(3-) + ATP -> (R)-5-Diphosphomevalonate + ADP | cytosol | - | SOA_RS09155 | -
DPMVDc: Diphosphomevalonate Decarboxylase, Cytosol | (R)-5-Diphosphomevalonate + ATP -> ADP + CO2 + Isopentenyl diphosphate + phosphate | cytosol | - | SOA_RS09160 | -
IPDDI: Isopentenyl-Diphosphate D-Isomerase | Isopentenyl diphosphate <-> Dimethylallyl diphosphate | cytosol | 5.3.3.2 | SOA_RS09150 | -

Genes: SOA_RS09160, SOA_RS11480, SOA_RS09150, SOA_RS09165, SOA_RS09155